Pathway: Biosynthesis of secondary metabolites - Pseudonocardia broussonetiae (part 1 of 3)
KEGG pathway pbro01110
Organism: Pseudonocardia broussonetiae (Prokaryotes > Bacteria > Actinomycetota > Pseudonocardia)
Projected from a reference pathway through KEGG orthologs, so not all of it need apply to this organism.
Class: Pathway map

Valine/isoleucine biosynthesis, pyruvate => valine / 2-oxobutanoate => isoleucine (module M00019, complete in this genome):
1. Pyruvate <=> (S)-2-Acetolactate. (S)-2-Acetolactate + CO2 <=> 2 Pyruvate (R00226, EC 2.2.1.6). Catalysed by acetolactate synthase I/II/III large subunit: HOP40_15065, HOP40_25375, HOP40_31890, HOP40_34465; acetolactate synthase I/III small subunit: ilvN (HOP40_15070).
2. (S)-2-Acetolactate <=> 3-Hydroxy-3-methyl-2-oxobutanoic acid (R05071, EC 1.1.1.86). Catalysed by ketol-acid reductoisomerase: ilvC (HOP40_15075).
3. 3-Hydroxy-3-methyl-2-oxobutanoic acid <=> (R)-2,3-Dihydroxy-3-methylbutanoate. (R)-2,3-Dihydroxy-3-methylbutanoate + NADP+ <=> 3-Hydroxy-3-methyl-2-oxobutanoic acid + NADPH + H+ (R04440, EC 1.1.1.86). Catalysed by ketol-acid reductoisomerase: ilvC.
Alternative to steps 2-3: (S)-2-Acetolactate => (R)-2,3-Dihydroxy-3-methylbutanoate. (R)-2,3-Dihydroxy-3-methylbutanoate + NADP+ <=> (S)-2-Acetolactate + NADPH + H+ (R04439, EC 1.1.1.86). Catalysed by ketol-acid reductoisomerase: ilvC.
4. (R)-2,3-Dihydroxy-3-methylbutanoate <=> 3-Methyl-2-oxobutanoic acid. (R)-2,3-Dihydroxy-3-methylbutanoate <=> 3-Methyl-2-oxobutanoic acid + H2O (R04441, EC 4.2.1.9). Catalysed by dihydroxy-acid dehydratase: ilvD (HOP40_15055), ilvD (HOP40_28615).
5. 3-Methyl-2-oxobutanoic acid <=> L-Valine. L-Valine + 2-Oxoglutarate <=> 3-Methyl-2-oxobutanoic acid + L-Glutamate (R01214, EC 2.6.1.42). Catalysed by branched-chain amino acid aminotransferase: HOP40_07850, HOP40_18860, HOP40_32090.
6. New starting compound: 2-Oxobutanoate <=> (S)-2-Aceto-2-hydroxybutanoate. Pyruvate + 2-Oxobutanoate <=> (S)-2-Aceto-2-hydroxybutanoate + CO2 (R08648, EC 2.2.1.6). Catalysed by acetolactate synthase I/II/III large subunit: HOP40_15065, HOP40_25375, HOP40_31890, HOP40_34465; acetolactate synthase I/III small subunit: ilvN.
7. (S)-2-Aceto-2-hydroxybutanoate <=> (R)-3-Hydroxy-3-methyl-2-oxopentanoate (R05069, EC 1.1.1.86). Catalysed by ketol-acid reductoisomerase: ilvC.
8. (R)-3-Hydroxy-3-methyl-2-oxopentanoate <=> (R)-2,3-Dihydroxy-3-methylpentanoate. (R)-2,3-Dihydroxy-3-methylpentanoate + NADP+ <=> (R)-3-Hydroxy-3-methyl-2-oxopentanoate + NADPH + H+ (R05068, EC 1.1.1.86). Catalysed by ketol-acid reductoisomerase: ilvC.
9. (R)-2,3-Dihydroxy-3-methylpentanoate <=> (S)-3-Methyl-2-oxopentanoic acid. (R)-2,3-Dihydroxy-3-methylpentanoate <=> (S)-3-Methyl-2-oxopentanoic acid + H2O (R05070, EC 4.2.1.9). Catalysed by dihydroxy-acid dehydratase: ilvD.
10. (S)-3-Methyl-2-oxopentanoic acid <=> L-Isoleucine. L-Isoleucine + 2-Oxoglutarate <=> (S)-3-Methyl-2-oxopentanoic acid + L-Glutamate (R02199, EC 2.6.1.42). Catalysed by branched-chain amino acid aminotransferase: HOP40_07850, HOP40_18860, HOP40_32090.

Histidine biosynthesis, PRPP => histidine (module M00026, complete in this genome):
1. 5-Phospho-alpha-D-ribose 1-diphosphate <=> 1-(5-Phospho-D-ribosyl)-ATP. 1-(5-Phospho-D-ribosyl)-ATP + Diphosphate <=> ATP + 5-Phospho-alpha-D-ribose 1-diphosphate (R01071, EC 2.4.2.17). Catalysed by ATP phosphoribosyltransferase: HOP40_24895.
2. 1-(5-Phospho-D-ribosyl)-ATP <=> Phosphoribosyl-AMP. 1-(5-Phospho-D-ribosyl)-ATP + H2O <=> Phosphoribosyl-AMP + Diphosphate (R04035, EC 3.6.1.31). Catalysed by phosphoribosyl-ATP pyrophosphohydrolase: HOP40_24890.
3. Phosphoribosyl-AMP <=> 5-(5-Phospho-D-ribosylaminoformimino)-1-(5-phosphoribosyl)-imidazole-4-carboxamide. Phosphoribosyl-AMP + H2O <=> 5-(5-Phospho-D-ribosylaminoformimino)-1-(5-phosphoribosyl)-imidazole-4-carboxamide (R04037, EC 3.5.4.19). Catalysed by phosphoribosyl-AMP cyclohydrolase: hisI (HOP40_30125).
4. 5-(5-Phospho-D-ribosylaminoformimino)-1-(5-phosphoribosyl)-imidazole-4-carboxamide <=> N-(5'-Phospho-D-1'-ribulosylformimino)-5-amino-1-(5''-phospho-D-ribosyl)-4-imidazolecarboxamide (R04640, EC 5.3.1.16). Catalysed by phosphoribosyl isomerase A: priA (HOP40_30135).
5. N-(5'-Phospho-D-1'-ribulosylformimino)-5-amino-1-(5''-phospho-D-ribosyl)-4-imidazolecarboxamide <=> D-erythro-1-(Imidazol-4-yl)glycerol 3-phosphate. N-(5'-Phospho-D-1'-ribulosylformimino)-5-amino-1-(5''-phospho-D-ribosyl)-4-imidazolecarboxamide + L-Glutamine <=> D-erythro-1-(Imidazol-4-yl)glycerol 3-phosphate + 1-(5'-Phosphoribosyl)-5-amino-4-imidazolecarboxamide + L-Glutamate (R04558, EC 4.3.2.10). Catalysed by imidazole glycerol-phosphate synthase subunit HisF: hisF (HOP40_30130); imidazole glycerol-phosphate synthase subunit HisH: hisH (HOP40_30150).
6. D-erythro-1-(Imidazol-4-yl)glycerol 3-phosphate <=> 3-(Imidazol-4-yl)-2-oxopropyl phosphate. D-erythro-1-(Imidazol-4-yl)glycerol 3-phosphate <=> 3-(Imidazol-4-yl)-2-oxopropyl phosphate + H2O (R03457, EC 4.2.1.19). Catalysed by imidazoleglycerol-phosphate dehydratase: hisB (HOP40_30155).
7. 3-(Imidazol-4-yl)-2-oxopropyl phosphate <=> L-Histidinol phosphate. L-Histidinol phosphate + 2-Oxoglutarate <=> 3-(Imidazol-4-yl)-2-oxopropyl phosphate + L-Glutamate (R03243, EC 2.6.1.9). Catalysed by histidinol-phosphate aminotransferase: hisC (HOP40_06840), HOP40_29715, HOP40_30160.
8. L-Histidinol phosphate <=> L-Histidinol. L-Histidinol phosphate + H2O <=> L-Histidinol + Orthophosphate (R03013, EC 3.1.3.15). Catalysed by histidinol-phosphatase: HOP40_13460.
9. L-Histidinol <=> L-Histidinal. L-Histidinol + NAD+ <=> L-Histidinal + NADH + H+ (R03012, EC 1.1.1.23). Catalysed by histidinol dehydrogenase: hisD (HOP40_30165).
10. L-Histidinal <=> L-Histidine. L-Histidinal + H2O + NAD+ <=> L-Histidine + NADH + H+ (R01163, EC 1.1.1.23). Catalysed by histidinol dehydrogenase: hisD.

C5 isoprenoid biosynthesis, non-mevalonate pathway (module M00096, complete in this genome):
1. D-Glyceraldehyde 3-phosphate + Pyruvate <=> 1-Deoxy-D-xylulose 5-phosphate. Pyruvate + D-Glyceraldehyde 3-phosphate <=> 1-Deoxy-D-xylulose 5-phosphate + CO2 (R05636, EC 2.2.1.7). Catalysed by 1-deoxy-D-xylulose-5-phosphate synthase: HOP40_29935.
2. 1-Deoxy-D-xylulose 5-phosphate <=> 2-C-Methyl-D-erythritol 4-phosphate. 2-C-Methyl-D-erythritol 4-phosphate + NADP+ <=> 1-Deoxy-D-xylulose 5-phosphate + NADPH + H+ (R05688, EC 1.1.1.267). Catalysed by 1-deoxy-D-xylulose-5-phosphate reductoisomerase: HOP40_33995.
3. 2-C-Methyl-D-erythritol 4-phosphate <=> 4-(Cytidine 5'-diphospho)-2-C-methyl-D-erythritol. 2-C-Methyl-D-erythritol 4-phosphate + CTP <=> 4-(Cytidine 5'-diphospho)-2-C-methyl-D-erythritol + Diphosphate (R05633, EC 2.7.7.60). Catalysed by 2-C-methyl-D-erythritol 4-phosphate cytidylyltransferase: HOP40_01245, HOP40_09215, HOP40_09710.
4. 4-(Cytidine 5'-diphospho)-2-C-methyl-D-erythritol <=> 2-Phospho-4-(cytidine 5'-diphospho)-2-C-methyl-D-erythritol. 4-(Cytidine 5'-diphospho)-2-C-methyl-D-erythritol + ATP <=> 2-Phospho-4-(cytidine 5'-diphospho)-2-C-methyl-D-erythritol + ADP (R05634, EC 2.7.1.148). Catalysed by 4-diphosphocytidyl-2-C-methyl-D-erythritol kinase: HOP40_03865.
5. 2-Phospho-4-(cytidine 5'-diphospho)-2-C-methyl-D-erythritol <=> 2-C-Methyl-D-erythritol 2,4-cyclodiphosphate. 2-Phospho-4-(cytidine 5'-diphospho)-2-C-methyl-D-erythritol <=> 2-C-Methyl-D-erythritol 2,4-cyclodiphosphate + CMP (R05637, EC 4.6.1.12). Catalysed by 2-C-methyl-D-erythritol 2,4-cyclodiphosphate synthase: HOP40_09715.
6. 2-C-Methyl-D-erythritol 2,4-cyclodiphosphate <=> 1-Hydroxy-2-methyl-2-butenyl 4-diphosphate. 2-C-Methyl-D-erythritol 2,4-cyclodiphosphate + 2 Reduced ferredoxin <=> 1-Hydroxy-2-methyl-2-butenyl 4-diphosphate + H2O + 2 Oxidized ferredoxin (R08689, EC 1.17.7.1). Catalysed by (E)-4-hydroxy-3-methylbut-2-enyl-diphosphate synthase: ispG (HOP40_33980). Alternatively: 1-Hydroxy-2-methyl-2-butenyl 4-diphosphate + H2O + Oxidized flavodoxin <=> 2-C-Methyl-D-erythritol 2,4-cyclodiphosphate + Reduced flavodoxin (R10859, EC 1.17.7.3). Catalysed by (E)-4-hydroxy-3-methylbut-2-enyl-diphosphate synthase: ispG.
7. 1-Hydroxy-2-methyl-2-butenyl 4-diphosphate <=> Isopentenyl diphosphate. 1-Hydroxy-2-methyl-2-butenyl 4-diphosphate + 2 Reduced ferredoxin + 2 H+ <=> Isopentenyl diphosphate + 2 Oxidized ferredoxin + H2O (R05884, EC 1.17.7.4). Catalysed by 4-hydroxy-3-methylbut-2-en-1-yl diphosphate reductase: HOP40_03400.
8. Isopentenyl diphosphate <=> Dimethylallyl diphosphate (R01123, EC 5.3.3.2). Catalysed by isopentenyl-diphosphate Delta-isomerase: idi (HOP40_29155).

Siroheme biosynthesis, glutamyl-tRNA => siroheme (module M00846, complete in this genome):
1. L-Glutamyl-tRNA(Glu) <=> (S)-4-Amino-5-oxopentanoate. L-Glutamyl-tRNA(Glu) + NADPH + H+ <=> (S)-4-Amino-5-oxopentanoate + tRNA(Glu) + NADP+ (R04109, EC 1.2.1.70). Catalysed by glutamyl-tRNA reductase: HOP40_11255.
2. (S)-4-Amino-5-oxopentanoate <=> 5-Aminolevulinate. 5-Aminolevulinate <=> (S)-4-Amino-5-oxopentanoate (R02272, EC 5.4.3.8). Catalysed by glutamate-1-semialdehyde 2,1-aminomutase: hemL (HOP40_11285), HOP40_15470.
3. 5-Aminolevulinate <=> Porphobilinogen. 2 5-Aminolevulinate <=> Porphobilinogen + 2 H2O (R00036, EC 4.2.1.24). Catalysed by porphobilinogen synthase: hemB (HOP40_11270).
4. Porphobilinogen <=> Hydroxymethylbilane. 4 Porphobilinogen + H2O <=> Hydroxymethylbilane + 4 Ammonia (R00084, EC 2.5.1.61). Catalysed by hydroxymethylbilane synthase: hemC (HOP40_11260).
5. Hydroxymethylbilane <=> Uroporphyrinogen III. Hydroxymethylbilane <=> Uroporphyrinogen III + H2O (R03165, EC 4.2.1.75). Catalysed by uroporphyrinogen-III synthase: HOP40_02780; uroporphyrinogen III methyltransferase / synthase: HOP40_11265.
6. Uroporphyrinogen III <=> Precorrin 2. 2 S-Adenosyl-L-methionine + Uroporphyrinogen III <=> 2 S-Adenosyl-L-homocysteine + Precorrin 2 (R03194, EC 2.1.1.107). Catalysed by uroporphyrin-III C-methyltransferase / precorrin-2 dehydrogenase / sirohydrochlorin ferrochelatase: cobA (HOP40_18720); uroporphyrinogen III methyltransferase / synthase: HOP40_11265.
7. Precorrin 2 <=> Sirohydrochlorin. Precorrin 2 + NAD+ <=> Sirohydrochlorin + NADH + H+ (R03947, EC 1.3.1.76). Catalysed by uroporphyrin-III C-methyltransferase / precorrin-2 dehydrogenase / sirohydrochlorin ferrochelatase: cobA.
8. Sirohydrochlorin <=> Siroheme. Siroheme + 2 H+ <=> Fe2+ + Sirohydrochlorin (R02864, EC 4.99.1.4). Catalysed by uroporphyrin-III C-methyltransferase / precorrin-2 dehydrogenase / sirohydrochlorin ferrochelatase: cobA.

Threonine biosynthesis, aspartate => homoserine => threonine (module M00018, complete in this genome):
1. L-Aspartate <=> 4-Phospho-L-aspartate. ATP + L-Aspartate <=> ADP + 4-Phospho-L-aspartate (R00480, EC 2.7.2.4). Catalysed by aspartate kinase: HOP40_06160.
2. 4-Phospho-L-aspartate <=> L-Aspartate 4-semialdehyde. L-Aspartate 4-semialdehyde + Orthophosphate + NADP+ <=> 4-Phospho-L-aspartate + NADPH + H+ (R02291, EC 1.2.1.11). Catalysed by aspartate-semialdehyde dehydrogenase: HOP40_06155.
3. L-Aspartate 4-semialdehyde <=> L-Homoserine. L-Homoserine + NAD+ <=> L-Aspartate 4-semialdehyde + NADH + H+ (R01773, EC 1.1.1.3). Catalysed by homoserine dehydrogenase: HOP40_14380. Alternatively: L-Homoserine + NADP+ <=> L-Aspartate 4-semialdehyde + NADPH + H+ (R01775, EC 1.1.1.3). Catalysed by homoserine dehydrogenase: HOP40_14380.
4. L-Homoserine <=> O-Phospho-L-homoserine. ATP + L-Homoserine <=> ADP + O-Phospho-L-homoserine (R01771, EC 2.7.1.39). Catalysed by homoserine kinase: HOP40_14390.
5. O-Phospho-L-homoserine <=> L-Threonine. O-Phospho-L-homoserine + H2O <=> L-Threonine + Orthophosphate (R01466, EC 4.2.3.1). Catalysed by threonine synthase: HOP40_14385, HOP40_16440, HOP40_19055.

Lycopene biosynthesis, geranylgeranyl-PP => lycopene (module M00097, complete in this genome):
1. Geranylgeranyl diphosphate <=> Prephytoene diphosphate. 2 Geranylgeranyl diphosphate <=> Diphosphate + Prephytoene diphosphate (R02065, EC 2.5.1.32). Catalysed by 15-cis-phytoene synthase: HOP40_30480.
2. Prephytoene diphosphate <=> 15-cis-Phytoene. Prephytoene diphosphate <=> Diphosphate + 15-cis-Phytoene (R04218, EC 2.5.1.32). Catalysed by 15-cis-phytoene synthase: HOP40_30480.
3. 15-cis-Phytoene <=> 15,9'-dicis-Phytofluene. Reaction R09653. No gene is listed for this step.
4. 15,9'-dicis-Phytofluene <=> 9,15,9'-tricis-zeta-Carotene. Reaction R09654. No gene is listed for this step.
5. 9,15,9'-tricis-zeta-Carotene <=> 9,9'-dicis-zeta-Carotene. Reaction R09655. No gene is listed for this step.
6. 9,9'-dicis-zeta-Carotene <=> 7,9,9'-tricis-Neurosporene. Reaction R09656. No gene is listed for this step.
7. 7,9,9'-tricis-Neurosporene <=> 7,9,7',9'-tetracis-Lycopene. Reaction R09658. No gene is listed for this step.
8. 7,9,7',9'-tetracis-Lycopene <=> Lycopene. Reaction R07512. No gene is listed for this step.
9. From the product of step 2: 15-cis-Phytoene <=> all-trans-Phytofluene. 15-cis-Phytoene + Acceptor <=> all-trans-Phytofluene + Reduced acceptor (R09692, EC 1.3.99.28, 1.3.99.29, 1.3.99.31). Catalysed by phytoene desaturase: HOP40_06035, HOP40_18025, crtI (HOP40_30470).
10. all-trans-Phytofluene <=> all-trans-zeta-Carotene. all-trans-Phytofluene + Acceptor <=> all-trans-zeta-Carotene + Reduced acceptor (R04787, EC 1.3.99.28, 1.3.99.29, 1.3.99.31). Catalysed by phytoene desaturase: HOP40_06035, HOP40_18025, crtI.
11. all-trans-zeta-Carotene <=> all-trans-Neurosporene. all-trans-zeta-Carotene + Reduced acceptor + Oxygen <=> all-trans-Neurosporene + 2 H2O + Acceptor (R04798, EC 1.3.99.26, 1.3.99.28, 1.3.99.31). Catalysed by phytoene desaturase: HOP40_06035, HOP40_18025, crtI.
12. all-trans-Neurosporene <=> Lycopene. all-trans-Neurosporene + Reduced acceptor + Oxygen <=> Lycopene + Acceptor + 2 H2O (R04800, EC 1.3.99.26, 1.3.99.31). Catalysed by phytoene desaturase: HOP40_06035, HOP40_18025, crtI.

Pantothenate biosynthesis, valine/L-aspartate => pantothenate (module M00119, complete in this genome):
1. L-Valine <=> 3-Methyl-2-oxobutanoic acid. Reaction R01214 (HOP40_07850, HOP40_18860, HOP40_32090), as in step 5 of module M00019.
2. 3-Methyl-2-oxobutanoic acid <=> 2-Dehydropantoate. 5,10-Methylenetetrahydrofolate + 3-Methyl-2-oxobutanoic acid + H2O <=> Tetrahydrofolate + 2-Dehydropantoate (R01226, EC 2.1.2.11). Catalysed by 3-methyl-2-oxobutanoate hydroxymethyltransferase: panB (HOP40_33855).
3. 2-Dehydropantoate <=> (R)-Pantoate. (R)-Pantoate + NADP+ <=> 2-Dehydropantoate + NADPH + H+ (R02472, EC 1.1.1.169). Catalysed by 2-dehydropantoate 2-reductase: HOP40_22025, HOP40_31040.
4. New starting compound: L-Aspartate <=> beta-Alanine. L-Aspartate <=> beta-Alanine + CO2 (R00489, EC 4.1.1.11). Catalysed by aspartate 1-decarboxylase: HOP40_09565.
5. (R)-Pantoate + beta-Alanine <=> Pantothenate. ATP + (R)-Pantoate + beta-Alanine <=> AMP + Diphosphate + Pantothenate (R02473, EC 6.3.2.1). Catalysed by pantoate--beta-alanine ligase: HOP40_09560.

Leucine biosynthesis, 2-oxoisovalerate => 2-oxoisocaproate (module M00432, complete in this genome):
1. 3-Methyl-2-oxobutanoic acid + Acetyl-CoA <=> alpha-Isopropylmalate. alpha-Isopropylmalate + CoA <=> Acetyl-CoA + 3-Methyl-2-oxobutanoic acid + H2O (R01213, EC 2.3.3.13). Catalysed by 2-isopropylmalate synthase: leuA (HOP40_06180), HOP40_15095.
2. alpha-Isopropylmalate <=> (2R,3S)-3-Isopropylmalate. alpha-Isopropylmalate <=> 2-Isopropylmaleate + H2O (R03968, EC 4.2.1.33). Catalysed by 3-isopropylmalate/(R)-2-methylmalate dehydratase large subunit: leuC (HOP40_15145), leuC (HOP40_26465); 3-isopropylmalate/(R)-2-methylmalate dehydratase small subunit: leuD (HOP40_15150), leuD (HOP40_26470). Then: (2R,3S)-3-Isopropylmalate <=> 2-Isopropylmaleate + H2O (R04001, EC 4.2.1.33). Catalysed by 3-isopropylmalate/(R)-2-methylmalate dehydratase large subunit: leuC; 3-isopropylmalate/(R)-2-methylmalate dehydratase small subunit: leuD.
3. (2R,3S)-3-Isopropylmalate => 4-Methyl-2-oxopentanoate. (2R,3S)-3-Isopropylmalate + NAD+ <=> (2S)-2-Isopropyl-3-oxosuccinate + NADH + H+ (R04426, EC 1.1.1.85). Catalysed by 3-isopropylmalate dehydrogenase: HOP40_15085. Then: 4-Methyl-2-oxopentanoate + CO2 <=> (2S)-2-Isopropyl-3-oxosuccinate (R01652). Non-enzymatic.

C10-C20 isoprenoid biosynthesis, bacteria (module M00364, complete in this genome):
1. Dimethylallyl diphosphate + Isopentenyl diphosphate <=> Geranyl diphosphate. Dimethylallyl diphosphate + Isopentenyl diphosphate <=> Diphosphate + Geranyl diphosphate (R01658, EC 2.5.1.1). Catalysed by geranylgeranyl diphosphate synthase, type I: HOP40_30465.
2. Geranyl diphosphate + Isopentenyl diphosphate <=> trans,trans-Farnesyl diphosphate. Geranyl diphosphate + Isopentenyl diphosphate <=> Diphosphate + trans,trans-Farnesyl diphosphate (R02003, EC 2.5.1.10). Catalysed by geranylgeranyl diphosphate synthase, type I: HOP40_30465.
3. trans,trans-Farnesyl diphosphate + Isopentenyl diphosphate <=> Geranylgeranyl diphosphate. trans,trans-Farnesyl diphosphate + Isopentenyl diphosphate <=> Diphosphate + Geranylgeranyl diphosphate (R02061, EC 2.5.1.29). Catalysed by geranylgeranyl diphosphate synthase, type I: HOP40_30465.

Heme biosynthesis, plants and bacteria, glutamate => heme (module M00121, partly present):
1. L-Glutamate <=> L-Glutamyl-tRNA(Glu). tRNA(Glu) + L-Glutamate + ATP <=> L-Glutamyl-tRNA(Glu) + Diphosphate + AMP (R05578, EC 6.1.1.17). Catalysed by glutamyl-tRNA synthetase: HOP40_15120.
2. L-Glutamyl-tRNA(Glu) <=> (S)-4-Amino-5-oxopentanoate. Reaction R04109 (HOP40_11255), as in step 1 of module M00846.
3. (S)-4-Amino-5-oxopentanoate <=> 5-Aminolevulinate. Reaction R02272 (hemL, HOP40_15470), as in step 2 of module M00846.
4. 5-Aminolevulinate <=> Porphobilinogen. Reaction R00036 (hemB), as in step 3 of module M00846.
5. Porphobilinogen <=> Hydroxymethylbilane. Reaction R00084 (hemC), as in step 4 of module M00846.
6. Hydroxymethylbilane <=> Uroporphyrinogen III. Reaction R03165 (HOP40_02780, HOP40_11265), as in step 5 of module M00846.
7. Uroporphyrinogen III <=> Coproporphyrinogen III. Uroporphyrinogen III <=> Coproporphyrinogen III + 4 CO2 (R03197, EC 4.1.1.37). Catalysed by uroporphyrinogen decarboxylase: hemE (HOP40_29905).
8. Coproporphyrinogen III <=> Protoporphyrinogen IX. Reaction R03220 or R06895. No gene is listed for this step.
9. Protoporphyrinogen IX <=> Protoporphyrin. Protoporphyrinogen IX + 3 Oxygen <=> Protoporphyrin + 3 Hydrogen peroxide (R03222, EC 1.3.3.4). Catalysed by protoporphyrinogen/coproporphyrinogen III oxidase: hemG (HOP40_29900).
10. Protoporphyrin <=> Heme. Protoporphyrin + Fe2+ <=> Heme + 2 H+ (R00310, EC 4.98.1.1). Catalysed by protoporphyrin/coproporphyrin ferrochelatase: HOP40_24570.

Lysine biosynthesis, DAP aminotransferase pathway, aspartate => lysine (module M00527, partly present):
1. L-Aspartate <=> 4-Phospho-L-aspartate. Reaction R00480 (HOP40_06160), as in step 1 of module M00018.
2. 4-Phospho-L-aspartate <=> L-Aspartate 4-semialdehyde. Reaction R02291 (HOP40_06155), as in step 2 of module M00018.
3. L-Aspartate 4-semialdehyde <=> (2S,4S)-4-Hydroxy-2,3,4,5-tetrahydrodipicolinate. L-Aspartate 4-semialdehyde + Pyruvate <=> (2S,4S)-4-Hydroxy-2,3,4,5-tetrahydrodipicolinate + H2O (R10147, EC 4.3.3.7). Catalysed by 4-hydroxy-tetrahydrodipicolinate synthase: HOP40_16185, dapA (HOP40_17060), dapA (HOP40_22250).
4. (2S,4S)-4-Hydroxy-2,3,4,5-tetrahydrodipicolinate <=> 2,3,4,5-Tetrahydrodipicolinate. 2,3,4,5-Tetrahydrodipicolinate + NAD+ + H2O <=> (2S,4S)-4-Hydroxy-2,3,4,5-tetrahydrodipicolinate + NADH + H+ (R04198, EC 1.17.1.8). Catalysed by 4-hydroxy-tetrahydrodipicolinate reductase: HOP40_17010. Alternatively: 2,3,4,5-Tetrahydrodipicolinate + NADP+ + H2O <=> (2S,4S)-4-Hydroxy-2,3,4,5-tetrahydrodipicolinate + NADPH + H+ (R04199, EC 1.17.1.8). Catalysed by 4-hydroxy-tetrahydrodipicolinate reductase: HOP40_17010.
5. 2,3,4,5-Tetrahydrodipicolinate <=> LL-2,6-Diaminoheptanedioate. Reaction R07613. No gene is listed for this step.
6. LL-2,6-Diaminoheptanedioate <=> meso-2,6-Diaminoheptanedioate (R02735, EC 5.1.1.7). Catalysed by diaminopimelate epimerase: HOP40_17410.
7. meso-2,6-Diaminoheptanedioate <=> L-Lysine. meso-2,6-Diaminoheptanedioate <=> L-Lysine + CO2 (R00451, EC 4.1.1.20). Catalysed by diaminopimelate decarboxylase: lysA (HOP40_14375).

Menaquinone biosynthesis, chorismate (+ polyprenyl-PP) => menaquinol (module M00116, partly present):
1. Chorismate <=> Isochorismate (R01717, EC 5.4.4.2). Catalysed by menaquinone-specific isochorismate synthase: HOP40_11540.
2. Isochorismate <=> 2-Succinyl-5-enolpyruvyl-6-hydroxy-3-cyclohexene-1-carboxylate. Isochorismate + 2-Oxoglutarate <=> 2-Succinyl-5-enolpyruvyl-6-hydroxy-3-cyclohexene-1-carboxylate + CO2 (R08165, EC 2.2.1.9). Catalysed by 2-succinyl-5-enolpyruvyl-6-hydroxy-3-cyclohexene-1-carboxylate synthase: menD (HOP40_11485).
3. 2-Succinyl-5-enolpyruvyl-6-hydroxy-3-cyclohexene-1-carboxylate <=> (1R,6R)-6-Hydroxy-2-succinylcyclohexa-2,4-diene-1-carboxylate. Reaction R08166. No gene is listed for this step.
4. (1R,6R)-6-Hydroxy-2-succinylcyclohexa-2,4-diene-1-carboxylate <=> 2-Succinylbenzoate. 2-Succinylbenzoate + H2O <=> (1R,6R)-6-Hydroxy-2-succinylcyclohexa-2,4-diene-1-carboxylate (R04031, EC 4.2.1.113). Catalysed by o-succinylbenzoate synthase: HOP40_00190.
5. 2-Succinylbenzoate <=> 2-Succinylbenzoyl-CoA. ATP + 2-Succinylbenzoate + CoA <=> AMP + Diphosphate + 2-Succinylbenzoyl-CoA (R04030, EC 6.2.1.26). Catalysed by o-succinylbenzoate---CoA ligase: HOP40_11345.
6. 2-Succinylbenzoyl-CoA <=> 1,4-Dihydroxy-2-naphthoyl-CoA. 2-Succinylbenzoyl-CoA <=> 1,4-Dihydroxy-2-naphthoyl-CoA + H2O (R07263, EC 4.1.3.36). Catalysed by naphthoate synthase: HOP40_11355.
7. 1,4-Dihydroxy-2-naphthoyl-CoA <=> 1,4-Dihydroxy-2-naphthoate. Reaction R07262. No gene is listed for this step.
8. 1,4-Dihydroxy-2-naphthoate + all-trans-Polyprenyl diphosphate <=> Demethylmenaquinol. all-trans-Polyprenyl diphosphate + 1,4-Dihydroxy-2-naphthoate <=> Demethylmenaquinol + Diphosphate + CO2 (R10757, EC 2.5.1.74). Catalysed by 1,4-dihydroxy-2-naphthoate polyprenyltransferase: HOP40_11335.
9. Demethylmenaquinol <=> Menaquinol. Demethylmenaquinol + S-Adenosyl-L-methionine <=> Menaquinol + S-Adenosyl-L-homocysteine (R09736, EC 2.1.1.163). Catalysed by demethylmenaquinone methyltransferase / 2-methoxy-6-polyprenyl-1,4-benzoquinol methylase: HOP40_11565.

Shikimate pathway, phosphoenolpyruvate + erythrose-4P => chorismate (module M00022, partly present):
1. Phosphoenolpyruvate + D-Erythrose 4-phosphate <=> 2-Dehydro-3-deoxy-D-arabino-heptonate 7-phosphate. Phosphoenolpyruvate + D-Erythrose 4-phosphate + H2O <=> 2-Dehydro-3-deoxy-D-arabino-heptonate 7-phosphate + Orthophosphate (R01826, EC 2.5.1.54). Catalysed by 3-deoxy-7-phosphoheptulonate synthase: HOP40_03325, HOP40_30495.
2. 2-Dehydro-3-deoxy-D-arabino-heptonate 7-phosphate <=> 3-Dehydroquinate. 2-Dehydro-3-deoxy-D-arabino-heptonate 7-phosphate <=> 3-Dehydroquinate + Orthophosphate (R03083, EC 4.2.3.4). Catalysed by 3-dehydroquinate synthase: HOP40_23895.
3. 3-Dehydroquinate <=> 3-Dehydroshikimate. 3-Dehydroquinate <=> 3-Dehydroshikimate + H2O (R03084, EC 4.2.1.10). Catalysed by 3-dehydroquinate dehydratase II: aroQ (HOP40_23900), aroQ (HOP40_26675).
4. 3-Dehydroshikimate <=> Shikimate. Reaction R02413. No gene is listed for this step.
5. Shikimate <=> Shikimate 3-phosphate. ATP + Shikimate <=> ADP + Shikimate 3-phosphate (R02412, EC 2.7.1.71). Catalysed by shikimate kinase: HOP40_23890.
6. Shikimate 3-phosphate <=> 5-O-(1-Carboxyvinyl)-3-phosphoshikimate. Phosphoenolpyruvate + Shikimate 3-phosphate <=> Orthophosphate + 5-O-(1-Carboxyvinyl)-3-phosphoshikimate (R03460, EC 2.5.1.19). Catalysed by 3-phosphoshikimate 1-carboxyvinyltransferase: aroA (HOP40_13780).
7. 5-O-(1-Carboxyvinyl)-3-phosphoshikimate <=> Chorismate. 5-O-(1-Carboxyvinyl)-3-phosphoshikimate <=> Chorismate + Orthophosphate (R01714, EC 4.2.3.5). Catalysed by chorismate synthase: aroC (HOP40_23880).

Tryptophan biosynthesis, chorismate => tryptophan (module M00023, partly present):
1. Chorismate <=> Anthranilate. Chorismate + Ammonia <=> Anthranilate + Pyruvate + H2O (R00985, EC 4.1.3.27). Catalysed by anthranilate synthase component I: HOP40_30115. Alternatively: Chorismate + L-Glutamine <=> Anthranilate + Pyruvate + L-Glutamate (R00986, EC 4.1.3.27). Catalysed by anthranilate synthase component I: HOP40_30115.
2. Anthranilate <=> N-(5-Phospho-D-ribosyl)anthranilate. N-(5-Phospho-D-ribosyl)anthranilate + Diphosphate <=> Anthranilate + 5-Phospho-alpha-D-ribose 1-diphosphate (R01073, EC 2.4.2.18). Catalysed by anthranilate phosphoribosyltransferase: trpD (HOP40_30610).
3. N-(5-Phospho-D-ribosyl)anthranilate <=> 1-(2-Carboxyphenylamino)-1-deoxy-D-ribulose 5-phosphate (R03509, EC 5.3.1.24). Catalysed by phosphoribosyl isomerase A: priA.
4. 1-(2-Carboxyphenylamino)-1-deoxy-D-ribulose 5-phosphate <=> Indoleglycerol phosphate. 1-(2-Carboxyphenylamino)-1-deoxy-D-ribulose 5-phosphate <=> Indoleglycerol phosphate + CO2 + H2O (R03508, EC 4.1.1.48). Catalysed by indole-3-glycerol phosphate synthase: trpC (HOP40_30105).
5. Indoleglycerol phosphate <=> L-Tryptophan. L-Serine + Indoleglycerol phosphate <=> L-Tryptophan + D-Glyceraldehyde 3-phosphate + H2O (R02722, EC 4.2.1.20). Catalysed by tryptophan synthase alpha chain: HOP40_30095; tryptophan synthase beta chain: trpB (HOP40_30100); tryptophan synthase beta chain: trpB (HOP40_08645), HOP40_24185.

Riboflavin biosynthesis, plants and bacteria, GTP => riboflavin/FMN/FAD (module M00125, partly present):
1. GTP <=> 2,5-Diamino-6-(5-phospho-D-ribosylamino)pyrimidin-4(3H)-one. GTP + 4 H2O <=> Formate + 2,5-Diamino-6-(5-phospho-D-ribosylamino)pyrimidin-4(3H)-one + 2 Orthophosphate (R00425, EC 3.5.4.25). Catalysed by 3,4-dihydroxy 2-butanone 4-phosphate synthase / GTP cyclohydrolase II: HOP40_31260, HOP40_18480, HOP40_24085, HOP40_33385.
2. 2,5-Diamino-6-(5-phospho-D-ribosylamino)pyrimidin-4(3H)-one <=> 5-Amino-6-(5'-phosphoribosylamino)uracil. Reaction R03459. No gene is listed for this step.
3. 5-Amino-6-(5'-phosphoribosylamino)uracil <=> 5-Amino-6-(5'-phospho-D-ribitylamino)uracil. Reaction R03458. No gene is listed for this step.
4. 5-Amino-6-(5'-phospho-D-ribitylamino)uracil <=> 5-Amino-6-(1-D-ribitylamino)uracil. Reaction R07280. No gene is listed for this step.
5. New starting compound: D-Ribulose 5-phosphate <=> L-3,4-Dihydroxybutan-2-one 4-phosphate. D-Ribulose 5-phosphate <=> L-3,4-Dihydroxybutan-2-one 4-phosphate + Formate (R07281, EC 4.1.99.12). Catalysed by 3,4-dihydroxy 2-butanone 4-phosphate synthase: HOP40_31260; 3,4-dihydroxy 2-butanone 4-phosphate synthase / GTP cyclohydrolase II: HOP40_31260, HOP40_18480, HOP40_24085, HOP40_33385.
6. 5-Amino-6-(1-D-ribitylamino)uracil + L-3,4-Dihydroxybutan-2-one 4-phosphate <=> 6,7-Dimethyl-8-(D-ribityl)lumazine. 5-Amino-6-(1-D-ribitylamino)uracil + L-3,4-Dihydroxybutan-2-one 4-phosphate <=> 6,7-Dimethyl-8-(D-ribityl)lumazine + 2 H2O + Orthophosphate (R04457, EC 2.5.1.78). Catalysed by 6,7-dimethyl-8-ribityllumazine synthase: HOP40_24090.
7. 6,7-Dimethyl-8-(D-ribityl)lumazine <=> Riboflavin. 2 6,7-Dimethyl-8-(D-ribityl)lumazine <=> Riboflavin + 5-Amino-6-(1-D-ribitylamino)uracil (R00066, EC 2.5.1.9). Catalysed by riboflavin synthase: HOP40_24080.
8. Riboflavin <=> FMN. ATP + Riboflavin <=> ADP + FMN (R00549, EC 2.7.1.26). Catalysed by riboflavin kinase / FMN adenylyltransferase: HOP40_16970.
9. FMN <=> FAD. ATP + FMN <=> Diphosphate + FAD (R00161, EC 2.7.7.2). Catalysed by riboflavin kinase / FMN adenylyltransferase: HOP40_16970.

Glyoxylate cycle (module M00012, partly present):
1. Acetyl-CoA + Oxaloacetate <=> Citrate. Citrate + CoA <=> Acetyl-CoA + H2O + Oxaloacetate (R00351, EC 2.3.3.1). Catalysed by citrate synthase: HOP40_04770, HOP40_04790, HOP40_31485.
2. Citrate <=> cis-Aconitate. Citrate <=> cis-Aconitate + H2O (R01325, EC 4.2.1.3). Catalysed by aconitate hydratase A / 2-methylisocitrate dehydratase: HOP40_24515.
3. cis-Aconitate <=> Isocitrate. Isocitrate <=> cis-Aconitate + H2O (R01900, EC 4.2.1.3). Catalysed by aconitate hydratase A / 2-methylisocitrate dehydratase: HOP40_24515.
4. Isocitrate <=> Glyoxylate. Reaction R00479. No gene is listed for this step.
5. Acetyl-CoA + Glyoxylate <=> (S)-Malate. (S)-Malate + CoA <=> Acetyl-CoA + H2O + Glyoxylate (R00472, EC 2.3.3.9). Catalysed by malate synthase: HOP40_34415.
6. (S)-Malate <=> Oxaloacetate. (S)-Malate + NAD+ <=> Oxaloacetate + NADH + H+ (R00342, EC 1.1.1.37). Catalysed by malate dehydrogenase: HOP40_28530, HOP40_30015.

Trehalose biosynthesis, D-glucose-1P => trehalose (module M00565, partly present):
1. D-Glucose 1-phosphate <=> ADP-glucose. ATP + D-Glucose 1-phosphate <=> Diphosphate + ADP-glucose (R00948, EC 2.7.7.27). Catalysed by glucose-1-phosphate adenylyltransferase: glgC (HOP40_03120).
2. ADP-glucose <=> Amylose. Reaction R02421. No gene is listed for this step.
3. Amylose <=> Starch (R02110, EC 2.4.1.18). Catalysed by 1,4-alpha-glucan branching enzyme: HOP40_14845.
4. Starch <=> Maltodextrin. Starch + n H2O <=> (n+1) Maltodextrin (R11261, EC 3.2.1.68). Catalysed by isoamylase: glgX (HOP40_14740), glgX (HOP40_23100), glgX (HOP40_29970).
5. Maltodextrin <=> 1-alpha-D-[(1->4)-alpha-D-Glucosyl](n-1)-alpha-D-glucopyranoside (R01824, EC 5.4.99.15). Catalysed by (1->4)-alpha-D-glucan 1-alpha-D-glucosylmutase: treY (HOP40_29990).
6. 1-alpha-D-[(1->4)-alpha-D-Glucosyl](n-1)-alpha-D-glucopyranoside <=> alpha,alpha-Trehalose. 1-alpha-D-[(1->4)-alpha-D-Glucosyl](n-1)-alpha-D-glucopyranoside + H2O <=> alpha,alpha-Trehalose + Maltodextrin (R11256, EC 3.2.1.141). Catalysed by maltooligosyltrehalose trehalohydrolase: treZ (HOP40_30005).

Ornithine-ammonia cycle (module M00978, partly present):
1. Ammonia <=> L-Glutamine. ATP + L-Glutamate + Ammonia <=> ADP + Orthophosphate + L-Glutamine (R00253, EC 6.3.1.2). Catalysed by glutamine synthetase: HOP40_03900, HOP40_19655, glnA (HOP40_30750), glnA (HOP40_33845).
2. L-Glutamine <=> Carbamoyl phosphate. 2 ATP + L-Glutamine + HCO3- + H2O <=> 2 ADP + Orthophosphate + L-Glutamate + Carbamoyl phosphate (R00575, EC 6.3.5.5). Catalysed by carbamoyl-phosphate synthase large subunit: carB (HOP40_23955); carbamoyl-phosphate synthase small subunit: carA (HOP40_23950).
3. Carbamoyl phosphate <=> L-Citrulline. Carbamoyl phosphate + L-Ornithine <=> Orthophosphate + L-Citrulline (R01398, EC 2.1.3.3). Catalysed by ornithine carbamoyltransferase: argF (HOP40_27710).
4. L-Citrulline <=> N-(L-Arginino)succinate. ATP + L-Citrulline + L-Aspartate <=> AMP + Diphosphate + N-(L-Arginino)succinate (R01954, EC 6.3.4.5). Catalysed by argininosuccinate synthase: argG (HOP40_27700).
5. N-(L-Arginino)succinate <=> L-Arginine. N-(L-Arginino)succinate <=> Fumarate + L-Arginine (R01086, EC 4.3.2.1). Catalysed by argininosuccinate lyase: argH (HOP40_10145), argH (HOP40_27695).
6. L-Arginine <=> CO2 + Ammonia. Reaction R13308. No gene is listed for this step.

Phenylalanine biosynthesis, chorismate => phenylpyruvate => phenylalanine (module M00024, partly present):
1. Chorismate <=> Prephenate (R01715, EC 5.4.99.5). Catalysed by chorismate mutase: HOP40_12560.
2. Prephenate <=> Phenylpyruvate. Prephenate <=> Phenylpyruvate + H2O + CO2 (R01373, EC 4.2.1.51). Catalysed by prephenate dehydratase: pheA (HOP40_07360).
